Th17_SpecificModel_matlab (HelikarLab/COMO): genome-scale metabolic model of Homo sapiens
File Th17_SpecificModel_matlab.mat in the GitHub repository HelikarLab/COMO.
Recon3D_Teff_ver2_BF_g6p.xlsx

The model has 8030 reactions, 5659 metabolites and 1329 genes. Metabolites by compartment: cytoplasm 2068, extracellular 1573, mitochondrion 659, endoplasmic_reticulum 559, peroxisome 296, lysosome 233, Golgi 175, nucleus 95, mitochondrial intermembrane space 1.

Subsystems (reactions, genes):
- Exchange/demand reaction: 1789, 0
- Transport, extracellular: 1483, 127
- Fatty acid oxidation: 742, 78
- Transport, mitochondrial: 445, 40
- Drug metabolism: 431, 19
- Peptide metabolism: 242, 0
- Fatty acid synthesis: 211, 52
- Transport, endoplasmic reticular: 199, 8
- Cholesterol metabolism: 174, 32
- Nucleotide interconversion: 147, 99
- Transport, peroxisomal: 146, 11
- Glycerophospholipid metabolism: 126, 103
- Miscellaneous: 109, 89
- Transport, lysosomal: 98, 23
- Transport, golgi apparatus: 91, 7
- Keratan sulfate degradation: 75, 10
- Eicosanoid metabolism: 74, 23
- Transport, nuclear: 69, 0
- Inositol phosphate metabolism: 61, 90
- Sphingolipid metabolism: 60, 107
- Tyrosine metabolism: 53, 28
- Bile acid synthesis: 52, 32
- Folate metabolism: 52, 12
- Valine, leucine, and isoleucine metabolism: 44, 41
- Pentose phosphate pathway: 41, 23
- Chondroitin sulfate degradation: 39, 9
- Methionine and cysteine metabolism: 37, 28
- Vitamin A metabolism: 36, 20
- Glycolysis/gluconeogenesis: 34, 77
- Starch and sucrose metabolism: 33, 25
- Glycosphingolipid metabolism: 32, 22
- Aminosugar metabolism: 29, 29
- Purine catabolism: 28, 28
- Pyrimidine catabolism: 28, 25
- Tryptophan metabolism: 28, 23
- Heparan sulfate degradation: 27, 6
- Arachidonic acid metabolism: 25, 14
- Arginine and proline metabolism: 24, 18
- Pyruvate metabolism: 23, 37
- Lysine metabolism: 22, 37
- Urea cycle: 22, 8
- Fructose and mannose metabolism: 21, 29
- NAD metabolism: 20, 24
- Phenylalanine metabolism: 20, 15
- Phosphatidylinositol phosphate metabolism: 20, 18
- Pyrimidine synthesis: 20, 20
- Chondroitin synthesis: 19, 22
- Citric acid cycle: 19, 26
- Glycine, serine, alanine, and threonine metabolism: 18, 13
- Heme synthesis: 18, 9
- Steroid metabolism: 18, 20
- Ubiquinone synthesis: 17, 4
- Propanoate metabolism: 16, 50
- N-glycan synthesis: 15, 1
- Purine synthesis: 15, 9
- CoA synthesis: 14, 10
- Glutathione metabolism: 13, 23
- Tetrahydrobiopterin metabolism: 13, 4
- Dietary fiber binding: 12, 0
- Glutamate metabolism: 12, 11
- Androgen and estrogen synthesis and metabolism: 11, 9
- Glyoxylate and dicarboxylate metabolism: 11, 26
- N-glycan degradation: 11, 10
- Keratan sulfate synthesis: 10, 7
- R group synthesis: 10, 0
- Vitamin B6 metabolism: 10, 3
- Vitamin C metabolism: 10, 10
- Galactose metabolism: 9, 12
- O-glycan metabolism: 9, 18
- Biotin metabolism: 8, 1
- C5-branched dibasic acid metabolism: 8, 3
- Oxidative phosphorylation: 8, 45
- Vitamin D metabolism: 8, 0
- Alanine and aspartate metabolism: 7, 6
- Beta-Alanine metabolism: 7, 10
- Linoleate metabolism: 7, 1
- ROS detoxification: 6, 3
- Triacylglycerol synthesis: 6, 15
- Vitamin B2 metabolism: 6, 7
- Histidine metabolism: 5, 5
- Hyaluronan metabolism: 5, 7
- N-glycan metabolism: 5, 5
- Thiamine metabolism: 5, 1
- Vitamin E metabolism: 5, 0
- CoA catabolism: 4, 7
- Leukotriene metabolism: 4, 16
- Squalene and cholesterol synthesis: 4, 5
- Taurine and hypotaurine metabolism: 4, 1
- Butanoate metabolism: 3, 9
- Heme degradation: 3, 4
- Nucleotide salvage pathway: 3, 2
- D-alanine metabolism: 2, 2
- Hippurate metabolism: 2, 0
- Protein formation: 2, 0
- Xenobiotics metabolism: 2, 0
- Reactions with no subsystem: 2, 0
- beta-Alanine metabolism: 1, 5
- Blood group synthesis: 1, 0
- Cytochrome metabolism: 1, 3
- Lipoate metabolism: 1, 1
- Nucleotide metabolism: 1, 1
- Nucleotide sugar metabolism: 1, 1
- Vitamin B12 metabolism: 1, 0

Biomass reaction biomass_maintenance: 0.50563 L-Alanine + 0.35926 L-Arginine + 0.27942 L-Asparagine + 0.35261 L-Aspartate + 20.7045 Adenosine Triphosphate + 0.020401 Cholesterol + 0.011658 Cardiolipin + 0.039036 Cytidine-5'-Triphosphate + 0.046571 L-Cysteine + 0.27519 D-Glucose 6-Phosphate + 0.326 L-Glutamine + 0.38587 L-Glutamate + 0.53889 Glycine + 0.036117 Guanosine-5'-Triphosphate + 20.6508 Water + 0.12641 L-Histidine + 0.28608 L-Isoleucine + 0.54554 L-Leucine + 0.59211 L-Lysine + 0.15302 L-Methionine + 0.023315 1-Phosphatidyl-1D-Myo-Inositol + 0.15446 Phosphatidylcholine + 0.055374 Phosphatidylethanolamine + 0.002914 Phosphatidylglycerol + 0.25947 L-Phenylalanine + 0.41248 L-Proline + 0.005829 Phosphatidylserine + 0.39253 L-Serine + 0.017486 Sphingomyelin + 0.31269 L-Threonine + 0.013306 L-Tryptophan + 0.15967 L-Tyrosine + 0.053446 Uridine-5'-TrIphosphate + 0.35261 L-Valine => 20.6508 Adenosine Diphosphate + 20.6508 Proton + 20.6508 Orthophosphate

Biomass reaction biomass_maintenance_noTrTr: 20.7045 Adenosine Triphosphate + 0.020401 Cholesterol + 0.011658 Cardiolipin + 0.27519 D-Glucose 6-Phosphate + 20.6508 Water + 0.023315 1-Phosphatidyl-1D-Myo-Inositol + 0.15446 Phosphatidylcholine + 0.055374 Phosphatidylethanolamine + 0.002914 Phosphatidylglycerol + 0.005829 Phosphatidylserine + 0.017486 Sphingomyelin => 20.6508 Adenosine Diphosphate + 20.6508 Proton + 20.6508 Orthophosphate